L_fermentum (behzadk/ParaGEM): Reactions with no subsystem
Organism: an organism or community that the file does not name
14 reactions and 10 genes.

1. NAD(P)H-flavin oxidoreductase, EC 1.5.1.39
   Reduced FMN + Nicotinamide adenine dinucleotide phosphate -> FMN + H+ + Nicotinamide adenine dinucleotide phosphate - reduced  (cytosol)
   Genes: EEI21501_1

2. Hydroxymethylglutaryl CoA synthase (ir), EC 2.3.3.10
   Acetoacetyl-CoA + Acetyl-CoA + H2O -> Coenzyme A + H+ + Hydroxymethylglutaryl CoA C27H39N7O20P3S  (cytosol)
   Genes: EEI22244_1

3. Hydroxymethylglutaryl CoA reductase (ir), EC 1.1.1.34
   2 H+ + 2 Nicotinamide adenine dinucleotide phosphate - reduced + Hydroxymethylglutaryl CoA C27H39N7O20P3S -> Coenzyme A + 2 Nicotinamide adenine dinucleotide phosphate + R Mevalonate  (cytosol)
   Genes: EEI22653_1

4. HOPNTAL3, EC 4.1.3.39
   4-Hydroxy-2-oxopentanoate -> Acetaldehyde + Pyruvate  (cytosol)

5. Alcohol dehydrogenase (ethanol, NADP), EC 1.1.1.71
   Acetaldehyde + H+ + Nicotinamide adenine dinucleotide phosphate - reduced -> Ethanol + Nicotinamide adenine dinucleotide phosphate  (cytosol)
   Genes: EEI21300_1

6. IMP cyclohydrolase, EC 3.5.4.10
   5-Formamido-1-(5-phospho-D-ribosyl)imidazole-4-carboxamide -> H2O + IMP  (cytosol)
   Genes: EEI22722_1

7. Nicotinate phosphoribosyltransferase
   Nicotinate D-ribonucleotide + Diphosphate <-> H+ + Nicotinate + 5-Phospho-alpha-D-ribose 1-diphosphate  (cytosol)
   Genes: EEI22942_1

8. Phosphoglycerate mutase, EC 5.4.2.12
   3-Phospho-D-glycerate <-> D-Glycerate 2-phosphate  (cytosol)
   Genes: EEI21664_1

9. SCYSSL
   2 Reduced glutathione + S-Sulfo-L-cysteine <-> L-Cysteine + Oxidized glutathione + H+ + Sulfite  (cytosol)

10. O succinylhomoserine lyase  L cysteine
   L-Cysteine + O-Succinyl-L-homoserine -> H+ + Succinate + L Cystathionine  (cytosol)
   Genes: EEI22336_1

11. Cystathionine g lyase
   H2O + L Cystathionine -> 2-Oxobutanoate + L-Cysteine + Ammonium  (cytosol)
   Genes: EEI21907_1

12. Biomass reaction
   0.0002165 10-Formyltetrahydrofolate + 0.498716 L-Alanine + 0.0002165 S-Adenosyl-L-methionine + 0.28717 L-Arginine + 0.234029 L-Asparagine + 0.234029 L-Aspartate + 52.5472 ATP + 0.00505328 Calcium + 0.00505328 Chloride + 0.00055921 Coenzyme A + 9.70851e-05 Co2+ + 0.129616 CTP + 0.000688333 Cu2+ + 0.0889105 L-Cysteine + 0.0254033 DATP + 0.0262295 DCTP + 0.0262295 DGTP + 0.0254033 DTTP + 0.0002165 Flavin adenine dinucleotide oxidized + 0.00651927 Fe2+ + 0.00758041 Fe3+ + 0.255489 L-Glutamine + 0.255489 L-Glutamate + 0.59478 Glycine + 0.000970851 Glycerol teichoic acid n45 unlinked unsubstituted + 0.000970851 Glycerol teichoic acid n45 unlinked D ala substituted + 0.000970851 Glycerol teichoic acid n45 unlinked glucose substituted + 0.208826 GTP + 47.1848 H2O + 0.0919765 L-Histidine + 0.28206 L-Isoleucine + 0.189503 Potassium + 0.437399 L-Leucine + 4.85426e-05 Lipoteichoic acid n24 linked glucose substituted + 4.85426e-05 Lipoteichoic acid n24 linked N acetyl D glucosamine + 4.85426e-05 Lipoteichoic acid n24 linked D alanine substituted + 4.85426e-05 Lipoteichoic acid n24 linked unsubstituted + 0.333158 L-Lysine + 0.149206 L-Methionine + 0.00842213 Magnesium + 0.0002165 5,10-Methylenetetrahydrofolate + 0.000670858 Mn2+ + 9.70851e-05 Menaquinol 8 + 0.00177763 Nicotinamide adenine dinucleotide + 0.00043397 Nicotinamide adenine dinucleotide phosphate + 0.00970851 Peptidoglycan subunit of Bacillus subtilis + 0.179865 L-Phenylalanine + 0.214611 L-Proline + 0.0002165 Pyridoxal 5'-phosphate + 0.0002165 Riboflavin + 0.209502 L-Serine + 0.00421155 Sulfate + 0.0002165 5,6,7,8-Tetrahydrofolate + 0.0002165 Thiamine diphosphate + 0.246292 L-Threonine + 0.0551861 L-Tryptophan + 0.133876 L-Tyrosine + 0.139904 UTP + 0.410827 L-Valine + 0.00033106 Zinc -> 52.3774 ADP + 52.3774 H+ + 52.3732 Phosphate + 0.751345 Diphosphate  (cytosol)

13. Cystathionine b lyase
   H2O + L Cystathionine -> L-Homocysteine + Ammonium + Pyruvate  (cytosol)

14. Cystathionine b synthase
   L-Homocysteine + L-Serine -> H2O + L Cystathionine  (cytosol)
   Genes: EEI21906_1